One subsystem of lane122s000540_bin.2.p (franciscozorrilla/soil_auxo), a genome-scale metabolic model of an organism or community that the file does not name: 3 reactions and 1 gene.
The model file names no subsystems; reactions are grouped by the subsystem or pathway that their identifiers have in BiGG, VMH, KEGG or MetaCyc, so a group may be only a fragment of its pathway.

- (R)-Propane-1,2-diol => H2O + Propanal in the cytosol. R Propane 1 2 diol dehydratase, no gene assigned. MetaNetX MNXR94682.
- H+ + NADH + Propanal <=> NAD+ + 1-Propanol in the cytosol. Alcohol dehydrogenase Propanal (EC 1.1.1.1, 1.1.1.2, 1.1.1.202, 1.1.1.21, 1.1.1.51), no gene assigned. KEGG R02377; MetaNetX MNXR95727.
- CoA + NAD+ + Propanal => H+ + NADH + Propanoyl-CoA in the cytosol. Methylmalonate-semialdehyde dehydrogenase (propanol) (EC 1.2.1.87), encoded by NODE_3_length_989594_cov_103_351941_93. Rhea 36027, 36028; KEGG R09097; MetaNetX MNXR101664.

Subsystem: 1 2 Propanediol Catabolism